Organism: Bos taurus
Category: Metabolic

Summary
A triglyceride (TG, triacylglycerol, TAG, or triacylglyceride) is an ester derived from glycerol and three fatty acids. Triglycerides are the main constituents of body fat in humans and other animals, as well as vegetable fat. They are also present in the blood to enable the bidirectional transference of adipose fat and blood glucose from the liver, and are a major component of human skin oils (Wikipedia). De novo biosynthesis of triglycerides is also known as the phosphatidic acid pathway, and it is mainly associated with the liver and adipose tissue. All membrane-localized enzymes are coloured dark green in the image. First, dihydroxyacetone phosphate (or glycerone phosphate) from glycolysis is used by the cytosolic enzyme glycerol-3-phosphate dehydrogenase [NAD(+)] to synthesize sn-glycerol 3-phosphate. Second, the mitochondrial outer membrane enzyme glycerol-3-phosphate acyltransferase esterifies an acyl-group to the sn-1 position of sn-glycerol 3-phosphate to form 1-acyl-sn-glycerol 3-phosphate (lysophosphatidic acid or LPA). The next three steps are localized to the endoplasmic reticulum membrane. The enzyme 1-acyl-sn-glycerol-3-phosphate acyltransferase converts LPA into phosphatidic acid (1,2-diacyl-sn-glycerol 3-phosphate) by esterifying an acyl-group to the sn-2 position of the glycerol backbone. Next, magnesium-dependent phosphatidate phosphatase catalyzes the conversion of phosphatidic acid into diacylglycerol. Last, the enzyme diacylglycerol O-acyltransferase synthesizes triacylglycerol from diacylglycerol and a fatty acyl-CoA.

Reactions
1. NADH + Dihydroxyacetone phosphate + Hydrogen Ion => NAD + Glycerol 3-phosphate; enzyme: Glycerol-3-phosphate dehydrogenase [NAD(+)], cytoplasmic (GPD1)
2. Palmitoleyl-CoA + Glycerol 3-phosphate => Coenzyme A + LPA(16:1(9Z)/0:0); enzyme: Dihydroxyacetone phosphate acyltransferase (GNPAT)
3. Transport: LPA(16:1(9Z)/0:0) [Mitochondrial Outer Membrane] => LPA(16:1(9Z)/0:0) [Endoplasmic Reticulum Membrane]
4. Gondoyl-CoA + LPA(16:1(9Z)/0:0) => Coenzyme A + PA(16:1(9Z)/20:1(11Z)); enzyme: 1-acyl-sn-glycerol-3-phosphate acyltransferase alpha (AGPAT1)
5. PA(16:1(9Z)/20:1(11Z)) + Water => DG(16:1(9Z)/20:1(11Z)/0:0) + Phosphate; enzyme: Lipin 1 (LPIN1)
6. DG(16:1(9Z)/20:1(11Z)/0:0) + Docosanoyl-CoA => Coenzyme A + TG(16:1(9Z)/20:1(11Z)/22:0); enzyme: Diacylglycerol O-acyltransferase 1 (DGAT1)

Linked pathways
Glycolysis via Dihydroxyacetone phosphate

Proteins
Glycerol-3-phosphate dehydrogenase [NAD(+)], cytoplasmic (GPD1, Q5EA88); Dihydroxyacetone phosphate acyltransferase (GNPAT, A4IF87); Lipin 1 (LPIN1, E1BPE8); Diacylglycerol O-acyltransferase 1 (DGAT1, Q8MK44); 1-acyl-sn-glycerol-3-phosphate acyltransferase alpha (AGPAT1, Q95JH2)

Metabolites
Coenzyme A; DG(16:1(9Z)/20:1(11Z)/0:0); Dihydroxyacetone phosphate; Docosanoyl-CoA; Glycerol 3-phosphate; Gondoyl-CoA; Hydrogen Ion; LPA(16:1(9Z)/0:0); NAD; NADH; PA(16:1(9Z)/20:1(11Z)); Palmitoleyl-CoA; Phosphate; TG(16:1(9Z)/20:1(11Z)/22:0); Water

References
PMID 8944226

Pathway: De Novo Triacylglycerol Biosynthesis TG(16:1(9Z)/20:1(11Z)/22:0) (SMP0074418, PW075434)